One subsystem of Model Exported from COBRA Toolbox (emilpaulitz/PCM), a genome-scale metabolic model of an organism or community that the file does not name: 4 reactions.

1. L-ornithine:2-oxo-acid aminotransferase, EC 2.6.1.13
   alpha-Ketoglutarate, 2-Oxoglutarate + L-Ornithine + H+, proton + 0.447846 prot_standard => Glutamate + L-glutamic  (chloroplast)
   Rhea 25160, 25161; KEGG R00667; MetaNetX MNXR102220
   Note: Evidence and GPR from Uniprot or BRENDA

2. L-ornithine:2-oxo-acid aminotransferase (reversible), EC 2.6.1.13
   Glutamate + L-glutamic + 0.447846 prot_standard => alpha-Ketoglutarate, 2-Oxoglutarate + L-Ornithine + H+, proton  (chloroplast)
   Rhea 25160, 25161; KEGG R00667; MetaNetX MNXR102220
   Note: Evidence and GPR from Uniprot or BRENDA

3. (spontaneous) (reversible)
   H2O, water + H+, proton + (S)-1-pyrroline-5-carboxylate => L-glutamic  (chloroplast)
   Rhea 28234, 28235; KEGG R03314; MetaNetX MNXR153703

4. (spontaneous)
   L-glutamic => H2O, water + H+, proton + (S)-1-pyrroline-5-carboxylate  (chloroplast)
   Rhea 28234, 28235; KEGG R03314; MetaNetX MNXR153703

Subsystem: MetaCyc:L-proline biosynthesis III (from L-ornithine)